Cardiolipin Biosynthesis CL(10:0/14:0/18:1(11Z)/18:1(11Z)) (PW004150)

Organism: Saccharomyces cerevisiae S288C
Source: YMDB

Proteins
Probable 1-acyl-sn-glycerol-3-phosphate acyltransferase (SLC1, YDL052C, P33333); Glycerol-3-phosphate O-acyltransferase 1 (GPT1, YBL011W, P32784); Glycerol-3-phosphate O-acyltransferase 2 (GPT2, YKR067W, P36148); Lysophospholipid acyltransferase (ALE1, YOR175C, Q08548); CDP-diacylglycerol--glycerol-3-phosphate 3-phosphatidyltransferase (PGS1, YCL004W, P25578); Phosphatidate cytidylyltransferase (CDS1, YBR029C, P38221); Cardiolipin synthase (CRD1, YDL142C, Q07560); Lipase 5 (TGL5, YOR081C, Q12043); Lipase 4 (TGL4, YKR089C, P36165); Phosphatidylglycerophosphatase GEP4, mitochondrial (GEP4, YHR100C, P38812); Taz1p (N1NWI7); Cld1p (N1P9W4); Mitochondrial distribution and morphology protein 35 (MDM35, YKL053C-A, O60200); Mitochondrial distribution and morphology protein 10 (MDM10, YAL010C, P18409); Maintenance of mitochondrial morphology protein 1 (MMM1, YLL006W, P41800); Mitochondrial distribution and morphology protein 34 (MDM34, YGL219C, P53083); Phosphatidate cytidylyltransferase, mitochondrial (TAM41, YGR046W, P53230); Protein UPS1, mitochondrial (UPS1, YLR193C, Q05776); Lysophosphatidic acid:oleoyl-CoA acyltransferase 1 (LOA1, YPR139C, Q06508); Mitochondrial distribution and morphology protein 12 (MDM12, YOL009C, Q92328)

Metabolites
Coenzyme A; Glycerol 3-phosphate; Pyrophosphate; LPA(16:0/0:0); Cytidine triphosphate; Palmityl-CoA; Dihydroxyacetone phosphate; Cytidine monophosphate; NADPH; NADP; hexadec-2-enoyl-CoA; palmitoyl-CoA; hydron; water; phosphate; PA(16:0/16:1(9Z)); CL(10:0/14:0/18:1(11Z)/18:1(11Z)); 1-MLCL(0:0/16:0/16:0/16:0); 2-MLCL(16:0/16:0/16:0/0:0); CDP-DG(10:0/14:0); CDP-DG(18:1(11Z)/18:1(11Z)); PA(10:0/14:0); PGP(16:0/16:0); PG(16:0/16:0); Glycerone phosphate

Reactions of these enzymes among the pathway's metabolites
1. PA(10:0/14:0) + Hydrogen Ion + Cytidine triphosphate => Pyrophosphate + CDP-DG(10:0/14:0); enzyme: Phosphatidate cytidylyltransferase (CDS1), Phosphatidate cytidylyltransferase, mitochondrial (TAM41)
2. CDP-DG(10:0/14:0) + Glycerol 3-phosphate => PGP(16:0/16:0) + Hydrogen Ion + Cytidine monophosphate; enzyme: CDP-diacylglycerol--glycerol-3-phosphate 3-phosphatidyltransferase (PGS1)
3. PGP(16:0/16:0) + water => phosphate + PG(16:0/16:0); enzyme: Phosphatidylglycerophosphatase GEP4, mitochondrial (GEP4)
4. PG(16:0/16:0) + CDP-DG(18:1(11Z)/18:1(11Z)) => Cytidine monophosphate + Hydrogen Ion + CL(10:0/14:0/18:1(11Z)/18:1(11Z)); enzyme: Cardiolipin synthase (CRD1)
5. CL(10:0/14:0/18:1(11Z)/18:1(11Z)) => 1-MLCL(0:0/16:0/16:0/16:0); enzyme: Cld1p (N1P9W4)
6. 2-MLCL(16:0/16:0/16:0/0:0) => CL(10:0/14:0/18:1(11Z)/18:1(11Z)); enzyme: Taz1p (N1NWI7)